Valine, leucine and isoleucine biosynthesis in Streptomyces albus J1074
Subsystem of KEGG-3 (Salb-GEM), a genome-scale metabolic model of Streptomyces albus J1074. It holds 24 reactions and 16 genes.

1. pyruvate:pyruvate acetaldehydetransferase (decarboxylating); (R00226), EC 2.2.1.6
   CO2 + (S)-2-Acetolactate <-> 2 Pyruvate  (system)
   Genes: WP_003951027.1 or WP_003951028.1
   Note: Included by getKEGGModelFromOrganism (using HMMs)

2. L-Valine:pyruvate aminotransferase (R01215), EC 2.6.1.66
   Pyruvate + L-Valine <-> L-Alanine + 3-Methyl-2-oxobutanoic acid  (system)
   Genes: WP_003948307.1 or WP_003949840.1
   Note: Included by getKEGGModelFromOrganism (using HMMs)

3. acetyl-CoA:3-methyl-2-oxobutanoate C-acetyltransferase (thioester-hydrolysing, carboxymethyl-forming); (R01213), EC 2.3.3.13
   CoA + alpha-Isopropylmalate <-> H2O + Acetyl-CoA + 3-Methyl-2-oxobutanoic acid  (system)
   Genes: WP_008405672.1
   Note: Included by getKEGGModelFromOrganism (using HMMs)

4. rxn05109 (R07399), EC 2.3.1.182
   H2O + Pyruvate + Acetyl-CoA <-> CoA + (R)-2-Methylmalate  (system)
   Genes: WP_003951046.1
   Note: Included by getKEGGModelFromOrganism (using HMMs)

5. (R)-2-Methylmalate hydro-lyase (2-methylmaleate-forming) (R03896), EC 4.2.1.35
   (R)-2-Methylmalate <-> H2O + 2-Methylmaleate  (system)
   Genes: WP_003951084.1 or WP_003951085.1
   Note: Included by getKEGGModelFromOrganism (using HMMs)

6. 2-methylmaleate hydratase; (R03898), EC 4.2.1.35
   H2O + 2-Methylmaleate <-> D-erythro-3-Methylmalate  (system)
   Genes: WP_003951084.1 or WP_003951085.1
   Note: Included by getKEGGModelFromOrganism (using HMMs)

7. (2R,3S)-3-methylmalate:NAD+ oxidoreductase (R00994), EC 1.1.1.85
   NADH + CO2 + H+ + 2-Oxobutanoate <-> NAD+ + D-erythro-3-Methylmalate  (system)
   Genes: WP_003951041.1
   Note: Included by getKEGGModelFromOrganism (using HMMs)

8. L-Valine:2-oxoglutarate aminotransferase (R01214), EC 2.6.1.6, 2.6.1.42
   2-Oxoglutarate + L-Valine <-> L-Glutamate + 3-Methyl-2-oxobutanoic acid  (system)
   Genes: WP_003951042.1
   Note: Included by getKEGGModelFromOrganism (using HMMs)

9. L-Leucine:2-oxoglutarate aminotransferase (R01090), EC 2.6.1.6, 2.6.1.42, 2.6.1.67
   2-Oxoglutarate + L-Leucine <-> L-Glutamate + 4-Methyl-2-oxopentanoate  (system)
   Genes: WP_003951042.1
   Note: Included by getKEGGModelFromOrganism (using HMMs)

10. L-Isoleucine:2-oxoglutarate aminotransferase (R02199), EC 2.6.1.42
   2-Oxoglutarate + L-Isoleucine <-> L-Glutamate + (S)-3-Methyl-2-oxopentanoic acid  (system)
   Genes: WP_003951042.1
   Note: Included by getKEGGModelFromOrganism (using HMMs)

11. L-Isoleucine:NAD+ oxidoreductase(deaminating) (R02196), EC 1.4.1.9
   H2O + NAD+ + L-Isoleucine <-> NADH + Ammonia + H+ + (S)-3-Methyl-2-oxopentanoic acid  (system)
   Genes: WP_003949539.1
   Note: Included by getKEGGModelFromOrganism (using HMMs)

12. (R)-2,3-Dihydroxy-3-methylpentanoate hydro-lyase (R05070), EC 4.2.1.9
   (R)-2,3-Dihydroxy-3-methylpentanoate <-> H2O + (S)-3-Methyl-2-oxopentanoic acid  (system)
   Genes: WP_003948865.1
   Note: Included by getKEGGModelFromOrganism (using HMMs)

13. L-leucine:NAD+ oxidoreductase (deaminating) (R01088), EC 1.4.1.9
   H2O + NAD+ + L-Leucine <-> NADH + Ammonia + H+ + 4-Methyl-2-oxopentanoate  (system)
   Genes: WP_003949539.1
   Note: Included by getKEGGModelFromOrganism (using HMMs)

14. L-valine:NAD+ oxidoreductase(deaminating) (R01434), EC 1.4.1.9, 1.4.1.23
   H2O + NAD+ + L-Valine <-> NADH + Ammonia + H+ + 3-Methyl-2-oxobutanoic acid  (system)
   Genes: WP_003949539.1
   Note: Included by getKEGGModelFromOrganism (using HMMs)

15. (R)-2,3-Dihydroxy-3-methylbutanoate hydro-lyase (R04441), EC 4.2.1.9
   (R)-2,3-Dihydroxy-3-methylbutanoate <-> H2O + 3-Methyl-2-oxobutanoic acid  (system)
   Genes: WP_003948865.1
   Note: Included by getKEGGModelFromOrganism (using HMMs)

16. pyruvate:2-oxobutanoate acetaldehydetransferase (decarboxylating) (R08648), EC 2.2.1.6
   Pyruvate + 2-Oxobutanoate <-> CO2 + (S)-2-Aceto-2-hydroxybutanoate  (system)
   Genes: WP_003951027.1 or WP_003951028.1
   Note: Included by getKEGGModelFromOrganism (using HMMs)

17. (S)-2-Aceto-2-hydroxybutanoate:NADP+ oxidoreductase (isomerizing) (R05069), EC 1.1.1.86, 5.4.99.3
   (S)-2-Aceto-2-hydroxybutanoate <-> (R)-3-Hydroxy-3-methyl-2-oxopentanoate  (system)
   Genes: WP_003951029.1
   Note: Included by getKEGGModelFromOrganism (using HMMs)

18. (R)-2,3-Dihydroxy-3-methylpentanoate:NADP+ oxidoreductase (isomerizing) (R05068), EC 1.1.1.86
   NADP+ + (R)-2,3-Dihydroxy-3-methylpentanoate <-> NADPH + H+ + (R)-3-Hydroxy-3-methyl-2-oxopentanoate  (system)
   Genes: WP_003951029.1
   Note: Included by getKEGGModelFromOrganism (using HMMs)

19. L-threonine ammonia-lyase (2-oxobutanoate-forming) (R00996), EC 4.3.1.19
   L-Threonine <-> Ammonia + 2-Oxobutanoate  (system)
   Genes: WP_003948331.1 or WP_003950055.1 or WP_003949091.1
   Note: Included by getKEGGModelFromOrganism (using HMMs)

20. 2-Isopropylmalate hydro-lyase (R03968), EC 4.2.1.33
   alpha-Isopropylmalate <-> H2O + 2-Isopropylmaleate  (system)
   Genes: WP_003951084.1 or WP_003951085.1
   Note: Included by getKEGGModelFromOrganism (using HMMs)

21. 3-Isopropylmalate hydro-lyase (R04001), EC 4.2.1.33
   (2R,3S)-3-Isopropylmalate <-> H2O + 2-Isopropylmaleate  (system)
   Genes: WP_003951084.1 or WP_003951085.1
   Note: Included by getKEGGModelFromOrganism (using HMMs)

22. (2R,3S)-3-isopropylmalate:NAD+ oxidoreductase (R04426), EC 1.1.1.85
   NAD+ + (2R,3S)-3-Isopropylmalate <-> NADH + H+ + (2S)-2-Isopropyl-3-oxosuccinate  (system)
   Genes: WP_003951041.1
   Note: Included by getKEGGModelFromOrganism (using HMMs)

23. (R)-2,3-Dihydroxy-3-methylbutanoate:NADP+ oxidoreductase (isomerizing) (R04440), EC 1.1.1.86
   NADP+ + (R)-2,3-Dihydroxy-3-methylbutanoate <-> NADPH + H+ + 3-Hydroxy-3-methyl-2-oxobutanoic acid  (system)
   Genes: WP_003951029.1
   Note: Included by getKEGGModelFromOrganism (using HMMs)

24. (S)-2-Acetolactate methylmutase (R05071), EC 1.1.1.86, 5.4.99.3
   (S)-2-Acetolactate <-> 3-Hydroxy-3-methyl-2-oxobutanoic acid  (system)
   Genes: WP_003951029.1
   Note: Included by getKEGGModelFromOrganism (using HMMs)